Carbon fixation in photosynthetic organisms in Thermotoga maritima (strain ATCC 43589 / MSB8 / DSM 3109 / JCM 10099)
Subsystem of Path2Models BMID000000142591, a genome-scale metabolic model of Thermotoga maritima (strain ATCC 43589 / MSB8 / DSM 3109 / JCM 10099). It holds 16 reactions and 12 genes.
The model assigns no subsystems; reactions are grouped by the KEGG pathway of their KEGG reaction, so a group may be only a fragment of its pathway. Arrows are two-way because the pipeline did not curate directions.

1. D-fructose-1,6-bisphosphate D-glyceraldehyde-3-phosphate-lyase (glycerone-phosphate-forming) (MNXR2184_i), EC 4.1.2.13
   D-fructofuranose 1,6-bisphosphate(4-) <-> D-glyceraldehyde 3-phosphate + glycerone phosphate  (intracellular)
   Genes: MetaCyc_GC6P_286_MONOMER

2. D-glyceraldehyde-3-phosphate aldose-ketose-isomerase (MNXR5115_i), EC 5.3.1.1
   glycerone phosphate <-> D-glyceraldehyde 3-phosphate  (intracellular)
   Genes: MetaCyc_GC6P_715_MONOMER

3. D-glyceraldehyde-3-phosphate:NAD+ oxidoreductase (phosphorylating) (MNXR2549_i), EC 1.2.1.12, 1.2.1.13, 1.2.1.59
   H(+) + NADH(2-) + 3-phosphonato-D-glyceroyl phosphate(4-) <-> D-glyceraldehyde 3-phosphate + NAD(+) + phosphate  (intracellular)
   Genes: MetaCyc_GC6P_714_MONOMER

4. D-glyceraldehyde-3-phosphate:NADP+ oxidoreductase (phosphorylating) (MNXR2550_i), EC 1.2.1.13, 1.2.1.59
   H(+) + 3-phosphonato-D-glyceroyl phosphate(4-) + NADPH <-> NADP(+) + D-glyceraldehyde 3-phosphate + phosphate  (intracellular)
   Genes: MetaCyc_GC6P_714_MONOMER

5. Sedoheptulose-7-phosphate:D-glyceraldehyde-3-phosphate glycolaldehyde transferase (MNXR56324_i), EC 2.2.1.1
   sedoheptulose 7-phosphate(2-) + D-glyceraldehyde 3-phosphate <-> D-xylulose 5-phosphate(2-) + D-ribose 5-phosphate  (intracellular)
   Genes: MetaCyc_GC6P_1811_MONOMER

6. D-ribose-5-phosphate aldose-ketose-isomerase (MNXR55894_i), EC 5.3.1.20, 5.3.1.6
   D-ribulose 5-phosphate(2-) <-> D-ribose 5-phosphate  (intracellular)
   Genes: MetaCyc_GC6P_1109_MONOMER

7. D-Fructose 6-phosphate:D-glyceraldehyde-3-phosphate glycolaldehyde transferase (MNXR35646_i), EC 2.2.1.1
   D-xylulose 5-phosphate(2-) + D-erythrose 4-phosphate(2-) <-> D-glyceraldehyde 3-phosphate + beta-D-fructofuranose 6-phosphate(2-)  (intracellular)
   Genes: MetaCyc_GC6P_1811_MONOMER

8. D-Fructose-1,6-bisphosphate 1-phosphohydrolase (MNXR39683_i), EC 3.1.3.11
   H2O + D-fructofuranose 1,6-bisphosphate(4-) <-> beta-D-fructofuranose 6-phosphate(2-) + phosphate  (intracellular)
   Genes: MetaCyc_GC6P_676_MONOMER

9. D-Ribulose-5-phosphate 3-epimerase (MNXR4653_i), EC 5.1.3.1
   D-xylulose 5-phosphate(2-) <-> D-ribulose 5-phosphate(2-)  (intracellular)
   Genes: MetaCyc_GC6P_1766_MONOMER

10. (S)-Malate:NADP+ oxidoreductase(oxaloacetate-decarboxylating) (MNXR3471_i), EC 1.1.1.38, 1.1.1.39, 1.1.1.40, 4.1.1.3
   CO(2) + pyruvate + NADPH <-> NADP(+) + (S)-malate  (intracellular)
   Genes: MetaCyc_GC6P_566_MONOMER

11. (S)-malate:NAD+ oxidoreductase (MNXR3464_i), EC 1.1.1.299, 1.1.1.37, 1.1.1.38
   H(+) + NADH(2-) + oxaloacetate <-> NAD(+) + (S)-malate  (intracellular)
   Genes: MetaCyc_GC6P_566_MONOMER

12. (S)-malate:NAD+ oxidoreductase (decarboxylating) (MNXR3470_i), EC 1.1.1.38, 1.1.1.39, 1.1.1.40, 4.1.1.3
   NAD(+) + (S)-malate <-> NADH(2-) + CO(2) + pyruvate  (intracellular)
   Genes: MetaCyc_GC6P_566_MONOMER

13. ATP:oxaloacetate carboxy-lyase (transphosphorylating;phosphoenolpyruvate-forming) (MNXR4383_i), EC 4.1.1.49
   CO(2) + ADP + phosphoenolpyruvate <-> ATP + oxaloacetate  (intracellular)

14. L-Aspartate:2-oxoglutarate aminotransferase (MNXR32641_i), EC 2.6.1.1
   oxaloacetate + L-glutamate <-> 2-oxoglutarate + L-aspartate(1-)  (intracellular)
   Genes: MetaCyc_GC6P_1286_MONOMER or MetaCyc_GC6P_1437_MONOMER or MetaCyc_GC6P_1746_MONOMER

15. ATP:pyruvate,phosphate phosphotransferase (MNXR4389_i), EC 2.7.9.1
   pyruvate + ATP + phosphate <-> H(+) + diphosphate(3-) + AMP + phosphoenolpyruvate  (intracellular)
   Genes: MetaCyc_GC6P_285_MONOMER

16. ATP:3-phospho-D-glycerate 1-phosphotransferase (MNXR4189_i), EC 2.7.2.3
   3-phosphonato-D-glyceroyl phosphate(4-) + ADP <-> 3-phospho-D-glycerate + ATP  (intracellular)
   Genes: MetaCyc_GC6P_715_MONOMER